One subsystem of Lactobacillus rhamnosus strain Lrh18 (Tjmoutinho/Lactobacillus), a genome-scale metabolic model of Lacticaseibacillus rhamnosus: 6 reactions and 1 gene.
The model file names no subsystems; reactions are grouped by the subsystem or pathway that their identifiers have in BiGG, VMH, KEGG or MetaCyc, so a group may be only a fragment of its pathway.

1. Hexanoyl-CoA:acetyl-CoA C-acyltransferase, EC 2.3.1.16
   Acetyl-CoA + Hexanoyl-CoA <-> CoA + 3-Oxooctanoyl-CoA  (cytosol)
   Genes: 47715_._164_._peg_._2180

2. Octanoyl-CoA:acetyl-CoA C-acyltransferase, EC 2.3.1.16
   Acetyl-CoA + Octanoyl-CoA <-> CoA + 3-Oxodecanoyl-CoA  (cytosol)
   Genes: 47715_._164_._peg_._2180

3. myristoyl-CoA:acetylCoA C-myristoyltransferase, EC 2.3.1.155, 2.3.1.16
   Acetyl-CoA + Myristoyl-CoA <-> CoA + 3-Oxopalmitoyl-CoA  (cytosol)
   Genes: 47715_._164_._peg_._2180

4. Decanoyl-CoA:acetyl-CoA C-acyltransferase, EC 2.3.1.16
   Acetyl-CoA + Decanoyl-CoA <-> CoA + 3-Oxododecanoyl-CoA  (cytosol)
   Genes: 47715_._164_._peg_._2180

5. butanoyl-CoA:acetyl-CoA C-butanoyltransferase, EC 2.3.1.16, 2.3.1.9
   Acetyl-CoA + Butyryl-CoA <-> CoA + 3-Oxohexanoyl-CoA  (cytosol)
   Genes: 47715_._164_._peg_._2180 or 47715_._164_._peg_._2180

6. Lauroyl-CoA:acetyl-CoA C-acyltransferase, EC 2.3.1.16
   Acetyl-CoA + Lauroyl-CoA <-> CoA + 3-Oxotetradecanoyl-CoA  (cytosol)
   Genes: 47715_._164_._peg_._2180

Subsystem: Fatty acid elongation